# Cardiolipin Biosynthesis CL(18:2(9Z,12Z)/20:3(11Z,14Z,17Z)/14:0/16:1(9Z)) (SMP0658093)

Organism: Rattus norvegicus
Category: Metabolite Pathway / Metabolic
Propagated by homology from SMP0218117

## Summary
Cardiolipin (CL) is an important component of the inner mitochondrial membrane where it constitutes about 20% of the total lipid composition. It is essential for the optimal function of numerous enzymes that are involved in mitochondrial energy metabolism (Wikipedia). Cardiolipin biosynthesis occurs mainly in the mitochondria, but there also exists an alternative synthesis route for CDP-diacylglycerol that takes place in the endoplasmic reticulum. This second route may supplement this pathway. All membrane-localized enzymes are coloured dark green in the image. First, dihydroxyacetone phosphate (or glycerone phosphate) from glycolysis is used by the cytosolic enzyme glycerol-3-phosphate dehydrogenase [NAD(+)] to synthesize sn-glycerol 3-phosphate. Second, the mitochondrial outer membrane enzyme glycerol-3-phosphate acyltransferase esterifies an acyl-group to the sn-1 position of sn-glycerol 3-phosphate to form 1-acyl-sn-glycerol 3-phosphate (lysophosphatidic acid or LPA). Third, the enzyme 1-acyl-sn-glycerol-3-phosphate acyltransferase converts LPA into phosphatidic acid (PA or 1,2-diacyl-sn-glycerol 3-phosphate) by esterifying an acyl-group to the sn-2 position of the glycerol backbone. PA is then transferred to the inner mitochondrial membrane to continue cardiolipin synthesis. Fourth, magnesium-dependent phosphatidate cytidylyltransferase catalyzes the conversion of PA into CDP-diacylglycerol. Fifth, CDP-diacylglycerol--glycerol-3-phosphate 3-phosphatidyltransferase synthesizes phosphatidylglycerophosphate (PGP). Sixth, phosphatidylglycerophosphatase and protein-tyrosine phosphatase dephosphorylates PGP to form phosphatidylglycerol (PG). Last, cardiolipin synthase catalyzes the synthesis of cardiolipin by transferring a phosphatidyl group from a second CDP-diacylglycerol to PG. It requires a divalent metal cation cofactor.

## References
PMID 15057822, PMID 22673903, PMID 15489334, PMID 15632090